Homo sapiens (cnapy-org/metabolic-pathway-maps): Valine, Leucine, and Isoleucine Metabolism
Organism: Homo sapiens
30 reactions and 28 genes.

reaction | equation | compartment | EC | gene rule | PMID
ILETA: Isoleucine transaminase | 2-Oxoglutarate + L-Isoleucine <-> (S)-3-Methyl-2-oxopentanoate + L-Glutamate | cytosol | 2.6.1.42 | BCAT1 | -
LEUTA: Leucine transaminase | 2-Oxoglutarate + L-Leucine <-> 4-Methyl-2-oxopentanoate + L-Glutamate | cytosol | 2.6.1.42, 2.6.1.6, 2.6.1.67 | BCAT1 | -
VALTA: Valine transaminase | 2-Oxoglutarate + L-Valine <-> 3-Methyl-2-oxobutanoate + L-Glutamate | cytosol | 2.6.1.42, 2.6.1.6 | BCAT1 | -
MMCD: Methylmalonyl-CoA decarboxylase | H+ + (S)-Methylmalonyl-CoA -> CO2 + Propanoyl-CoA | cytosol | 4.1.1.41, 4.1.1.9 | MLYCD | -
MMCDp: Methylmalonyl-CoA decarboxylase, peroxisomal | H+ + (S)-Methylmalonyl-CoA -> CO2 + Propanoyl-CoA | peroxisome/glyoxysome | 4.1.1.41, 4.1.1.9 | MLYCD | -
3AIBTm: L-3-aminoisobutyrate transaminase, mitochondrial | 2-Methyl-3-oxopropanoate + L-Glutamate <-> 3aib c + 2-Oxoglutarate | mitochondria | 2.6.1.40 | ABAT or ABAT | -
ILETAm: Isoleucine transaminase  mitochondrial | 2-Oxoglutarate + L-Isoleucine <-> (S)-3-Methyl-2-oxopentanoate + L-Glutamate | mitochondria | 2.6.1.42 | BCAT2 | -
OIVD3m: 2-oxoisovalerate dehydrogenase (acylating; 3-methyl-2-oxopentanoate), mitochondrial | (S)-3-Methyl-2-oxopentanoate + CoA + NAD+ -> 2-Methylbutanoyl-CoA + CO2 + NADH | mitochondria | 1.2.1, 1.2.1.25 | (BCKDHB and BCKDHA and DBT and DLD) or (DLD and DBT and BCKDHA and BCKDHB) | -
ACOAD10m: 2-methylacyl-coa dehydrogenase, trans-2-Methylbut-2-enoyl-CoA forming | 2-Methylbutanoyl-CoA + FAD -> Trans-2-Methylbut-2-enoyl-CoA + FADH2 | mitochondria | 1.3.99.3 | ACADSB or ACADM | -
ECOAH9m: Enoyl-coa hydratase, 3-Hydroxy-2-methylbutyryl-CoA forming | Trans-2-Methylbut-2-enoyl-CoA + H2O <-> (S)-3-Hydroxy-2-methylbutyryl-CoA | mitochondria | 4.2.1.17 | ECHS1 or (HADHA and HADHB) | -
HACD9m: (2S,3S)-3-hydroxy-2-methylbutanoyl-CoA:NAD+ oxidoreductase | (S)-3-Hydroxy-2-methylbutyryl-CoA + NAD+ <-> 2-Methyl-3-acetoacetyl-CoA + H+ + NADH | mitochondria | 1.1.1.178, 1.1.1.35 | HSD17B10 | -
ACACT10m: Acetyl-CoA C-acyltransferase | 2-Methyl-3-acetoacetyl-CoA + CoA <-> Acetyl-CoA + Propanoyl-CoA | mitochondria | 2.3.1.16, 2.3.1.9 | ACAT1 | -
PPCOACm: Propionyl-CoA carboxylase, mitochondrial | ATP + Bicarbonate + Propanoyl-CoA -> ADP + H+ + (S)-Methylmalonyl-CoA + Phosphate | mitochondria | 6.4.1.3 | PCCB and PCCA | -
MMCDm: Methylmalonyl-CoA decarboxylase, mitochondrial | H+ + (S)-Methylmalonyl-CoA -> CO2 + Propanoyl-CoA | mitochondria | 4.1.1.41, 4.1.1.9 | MLYCD | -
MMEm: Methylmalonyl-CoA epimerase/racemase | (R)-Methylmalonyl-CoA <-> (S)-Methylmalonyl-CoA | mitochondria | 5.1.99.1 | MCEE | -
LEUTAm: Leucine transaminase  mitochondrial | 2-Oxoglutarate + L-Leucine <-> 4-Methyl-2-oxopentanoate + L-Glutamate | mitochondria | 2.6.1.42, 2.6.1.6, 2.6.1.67 | BCAT2 | -
OIVD1m: 2-oxoisovalerate dehydrogenase (acylating; 4-methyl-2-oxopentaoate), mitochondrial | 4-Methyl-2-oxopentanoate + CoA + NAD+ -> CO2 + Isovaleryl-CoA + NADH | mitochondria | 1.2.1, 1.2.1.25 | (BCKDHB and BCKDHA and DBT and DLD) or (DLD and DBT and BCKDHA and BCKDHB) | -
ACOAD8m: Isovaleryl-coa dehydrogenase | FAD + Isovaleryl-CoA -> 3-Methylbut-2-enoyl-CoA + FADH2 | mitochondria | 1.3.8.4, 1.3.8.7, 1.3.99.10 | IVD | -
MCCCrm: Methylcrotonoyl-CoA carboxylase, mitochondrial | 3-Methylbut-2-enoyl-CoA + ATP + Bicarbonate <-> 3-Methylglutaconyl-CoA + ADP + H+ + Phosphate | mitochondria | 6.4.1.4 | MCCC1 and MCCC2 | -
MGCHrm: Methylglutaconyl-coa hydratase | 3-Methylglutaconyl-CoA + H2O <-> Hydroxymethylglutaryl CoA | mitochondria | 4.2.1.18 | AUH | -
VALTAim: Valine transaminase  mitochondiral | 2-Oxoglutarate + L-Valine <-> 3-Methyl-2-oxobutanoate + L-Glutamate | mitochondria | 2.6.1.42, 2.6.1.6 | BCAT2 | -
OIVD2m: 2-oxoisovalerate dehydrogenase (acylating; 3-methyl-2-oxobutanoate), mitochondrial | 3-Methyl-2-oxobutanoate + CoA + NAD+ -> CO2 + Isobutyryl-CoA + NADH | mitochondria | 1.2.1.25 | (BCKDHB and BCKDHA and DBT and DLD) or (DLD and DBT and BCKDHA and BCKDHB) | -
ACOAD9m: 2-methylacyl-coa dehydrogenase, 2-Methylprop-2-enoyl-CoA forming | FAD + Isobutyryl-CoA -> 2-Methylprop-2-enoyl-CoA + FADH2 | mitochondria | 1.3.8, 1.3.99.3 | ACADM or ACAD8 | -
ECOAH12m: Enoyl-coa hydratase, 3-Hydroxyisobutyryl-CoA forming | 2-Methylprop-2-enoyl-CoA + H2O <-> (S)-3-Hydroxyisobutyryl-CoA | mitochondria | 4.2.1.17 | ECHS1 or (HADHA and HADHB) | -
3HBCOAHLm: 3-hydroxyisobutyryl-CoA hydrolase, mitochondrial | (S)-3-Hydroxyisobutyryl-CoA + H2O -> 3-Hydroxy-2-methylpropanoate + CoA + H+ | mitochondria | 3.1.2.4 | - | -
HIBDm: 3-hydroxyisobutyrate dehydrogenase, mitochondrial | 3-Hydroxy-2-methylpropanoate + NAD+ <-> 2-Methyl-3-oxopropanoate + H+ + NADH | mitochondria | 1.1.1.31 | HIBADH | -
MMSAD1m: Methylmalonate-semialdehyde dehydrogenase | 2-Methyl-3-oxopropanoate + CoA + NAD+ -> CO2 + NADH + Propanoyl-CoA | mitochondria | 1.2.1.27 | ALDH6A1 | -
MMTSADm: Malonate-semialdehyde dehydrogenase (acetylating), mitochondrial | 2-Methyl-3-oxopropanoate + CoA + NAD+ -> H+ + (R)-Methylmalonyl-CoA + NADH | mitochondria | 1.2.1.18 | - | -
MMMm: Methylmalonyl-CoA mutase | (R)-Methylmalonyl-CoA <-> Succinyl-CoA | mitochondria | 5.4.99.2 | MMUT | -
OCOAT1m: 3-oxoacid CoA-transferase | Acetoacetate + Succinyl-CoA <-> Acetoacetyl-CoA + Succinate | mitochondria | 2.8.3.5 | OXCT1 or OXCT2 | -